Thiamine metabolism - kgo
KEGG pathway kgo00730
Organism: kgo
Genes are placed on KEGG's reference pathway by orthology. The organism may not use every step.
Class: Metabolism > Metabolism of cofactors and vitamins

Thiamine salvage pathway, HMP/HET => TMP (module M00899, partly present)
(1) 5-(2-Hydroxyethyl)-4-methylthiazole => 4-Methyl-5-(2-phosphooxyethyl)thiazole. ATP + 5-(2-Hydroxyethyl)-4-methylthiazole <=> ADP + 4-Methyl-5-(2-phosphooxyethyl)thiazole (R04448, EC 2.7.1.50). Catalysed by hydroxyethylthiazole kinase: CEW81_08555.
(2) New starting compound: 4-Amino-5-hydroxymethyl-2-methylpyrimidine => 4-Amino-2-methyl-5-(phosphooxymethyl)pyrimidine. ATP + 4-Amino-5-hydroxymethyl-2-methylpyrimidine <=> ADP + 4-Amino-2-methyl-5-(phosphooxymethyl)pyrimidine (R03471, EC 2.7.1.49). Catalysed by hydroxymethylpyrimidine/phosphomethylpyrimidine kinase: thiD (CEW81_08560).
(3) 4-Amino-2-methyl-5-(phosphooxymethyl)pyrimidine => 4-Amino-5-hydroxymethyl-2-methylpyrimidine diphosphate. ATP + 4-Amino-2-methyl-5-(phosphooxymethyl)pyrimidine <=> ADP + 4-Amino-5-hydroxymethyl-2-methylpyrimidine diphosphate (R04509, EC 2.7.4.7). Catalysed by hydroxymethylpyrimidine/phosphomethylpyrimidine kinase: thiD.
(4) 4-Amino-5-hydroxymethyl-2-methylpyrimidine diphosphate + 4-Methyl-5-(2-phosphooxyethyl)thiazole => Thiamin monophosphate. Reaction R03223. No gene is listed for this step.

Further reactions
  Sulfur-carrier protein => Adenylyl-[sulfur-carrier protein]. Sulfur-carrier protein + ATP <=> Adenylyl-[sulfur-carrier protein] + Diphosphate (R07459, EC 2.7.7.73). Catalysed by sulfur carrier protein ThiS adenylyltransferase: CEW81_23455.
  Aminoimidazole ribotide => 4-Amino-2-methyl-5-(phosphooxymethyl)pyrimidine. Aminoimidazole ribotide + S-Adenosyl-L-methionine <=> 4-Amino-2-methyl-5-(phosphooxymethyl)pyrimidine + 5'-Deoxyadenosine + L-Methionine + Formate + CO (R03472, EC 4.1.99.17). Catalysed by phosphomethylpyrimidine synthase: CEW81_23445.
  Thiamin monophosphate => Thiamine. Thiamin monophosphate + H2O <=> Thiamine + Orthophosphate (R02135, EC 3.1.3.1). Catalysed by alkaline phosphatase: CEW81_19210.
  Thiamin diphosphate => Thiamin triphosphate. Thiamin diphosphate + ADP <=> Thiamin triphosphate + AMP (R11319, EC 2.7.4.3). Catalysed by adenylate kinase: CEW81_18565.
  [Enzyme]-cysteine + L-Cysteine => [Enzyme]-S-sulfanylcysteine. [Enzyme]-cysteine + L-Cysteine <=> [Enzyme]-S-sulfanylcysteine + L-Alanine (R07460, EC 2.8.1.7). Catalysed by cysteine desulfurase: CEW81_06395.
